Maribacter_algarum (AuReMe/HoloInteract): L-arginine biosynthesis III (via N-acetyl-L-citrulline)
Organism: Maribacter algarum (ex Zhang et al. 2020)
6 reactions and 7 genes.

1. acetylglutamate kinase (ACETYLGLUTKIN-RXN)
   N-acetyl-L-glutamate + ATP ⇌ N-acetylglutamyl-phosphate + ADP  (cytosol)
   Genes: FEE95_RS08460

2. N-acetyl-gamma-glutamyl-phosphate reductase (N-ACETYLGLUTPREDUCT-RXN)
   N-acetyl-L-glutamate 5-semialdehyde + NADP+ + phosphate ⇌ H+ + N-acetylglutamyl-phosphate + NADPH  (cytosol)
   Genes: FEE95_RS08480

3. argininosuccinate synthase (ARGSUCCINSYN-RXN)
   L-aspartate + L-citrulline + ATP → H+ + L-arginino-succinate + diphosphate + AMP  (cytosol)
   Genes: FEE95_RS08485

4. argininosuccinate lyase (ARGSUCCINLYA-RXN)
   L-arginino-succinate ⇌ L-arginine + fumarate  (cytosol)
   Genes: FEE95_RS08450

5. glutamine-hydrolyzing carbamoyl-phosphate synthase small subunit (CARBPSYN-RXN)
   2 ATP + L-glutamine + hydrogencarbonate + H2O → L-glutamate + carbamoyl phosphate + 2 ADP + phosphate + 2 H+  (cytosol)
   Genes: (FEE95_RS17480) or (FEE95_RS01335)

6. acetylornithine carbamoyltransferase (2.1.3.9-RXN)
   N-acetyl-L-ornithine + carbamoyl phosphate ⇌ H+ + N-acetyl-L-citrulline + phosphate  (cytosol)
   Genes: FEE95_RS08465